One subsystem of lane122s000600_bin.6.p (franciscozorrilla/soil_auxo), a genome-scale metabolic model of an organism or community that the file does not name: 16 reactions and 13 genes.
The model file names no subsystems; reactions are grouped by the subsystem or pathway that their identifiers have in BiGG, VMH, KEGG or MetaCyc, so a group may be only a fragment of its pathway.

reaction | equation | compartment | EC | gene rule | PMID
Phenylalanine transaminase | 2-Oxoglutarate + L-Phenylalanine ⇌ L-Glutamate + Phenylpyruvate | cytosol | 2.6.1.1, 2.6.1.5, 2.6.1.57, 2.6.1.9 | NODE_108_length_3075_cov_2_300534_4 or NODE_250_length_2076_cov_1_500250_2 or NODE_75_length_3569_cov_2_196735_2 | -
Tyrosine transaminase | 2-Oxoglutarate + L-Tyrosine ⇌ 3-(4-Hydroxyphenyl)pyruvate + L-Glutamate | cytosol | 2.6.1.1, 2.6.1.5, 2.6.1.57, 2.6.1.9 | NODE_108_length_3075_cov_2_300534_4 or NODE_75_length_3569_cov_2_196735_2 | -
Shikimate kinase | ATP + Shikimate → ADP + H+ + Shikimate 5-phosphate | cytosol | 2.7.1.71 | NODE_242_length_2118_cov_1_557570_1 | -
3-phosphoshikimate 1-carboxyvinyltransferase | Phosphoenolpyruvate + Shikimate 5-phosphate ⇌ 5-O-(1-Carboxyvinyl)-3-phosphoshikimate + Phosphate | cytosol | 2.5.1.19 | NODE_242_length_2118_cov_1_557570_3 | -
Chorismate synthase | 5-O-(1-Carboxyvinyl)-3-phosphoshikimate → Chorismate + Phosphate | cytosol | 4.2.3.5 | NODE_75_length_3569_cov_2_196735_1 | -
Anthranilate synthase | Chorismate + L-Glutamine → Anthranilate + L-Glutamate + H+ + Pyruvate | cytosol | 4.1.3.27 | NODE_33_length_4797_cov_2_262288_2 or NODE_340_length_1709_cov_1_564338_1 or (NODE_33_length_4797_cov_2_262288_2 and NODE_340_length_1709_cov_1_564338_1) or (NODE_33_length_4797_cov_2_262288_3 and NODE_340_length_1709_cov_1_564338_1) | -
Anthranilate phosphoribosyltransferase | Anthranilate + 5-Phospho-alpha-D-ribose 1-diphosphate → Diphosphate + N-(5-Phospho-D-ribosyl)anthranilate | cytosol | 2.4.2.18 | NODE_33_length_4797_cov_2_262288_2 or NODE_33_length_4797_cov_2_262288_4 or NODE_340_length_1709_cov_1_564338_1 | -
Phosphoribosylanthranilate isomerase (irreversible) | N-(5-Phospho-D-ribosyl)anthranilate → 1-(2-Carboxyphenylamino)-1-deoxy-D-ribulose 5-phosphate | cytosol | 5.3.1.24 | - | -
Indole-3-glycerol-phosphate synthase | 1-(2-Carboxyphenylamino)-1-deoxy-D-ribulose 5-phosphate + H+ → C'-(3-Indolyl)-glycerol 3-phosphate + CO2 + H2O | cytosol | 4.1.1.48 | NODE_38_length_4580_cov_1_640684_2 | -
Tryptophan synthase (indoleglycerol phosphate) | C'-(3-Indolyl)-glycerol 3-phosphate + L-Serine → Glyceraldehyde 3-phosphate + H2O + L-Tryptophan | cytosol | 4.2.1.20 | NODE_38_length_4580_cov_1_640684_1 | -
Tryptophanase (L-tryptophan) | H2O + L-Tryptophan ⇌ Indole + Ammonium + Pyruvate | cytosol | 4.1.99.1 | - | -
Tryptophan synthase (indole) | Indole + L-Serine → H2O + L-Tryptophan | cytosol | 4.2.1.122, 4.2.1.20 | NODE_38_length_4580_cov_1_640684_1 | -
Chorismate mutase | Chorismate → Prephenate | cytosol | 5.4.99.5 | - | -
Prephenate dehydrogenase | Nicotinamide adenine dinucleotide + Prephenate → 3-(4-Hydroxyphenyl)pyruvate + CO2 + Nicotinamide adenine dinucleotide - reduced | cytosol | 1.3.1.12 | NODE_75_length_3569_cov_2_196735_3 | -
3-deoxy-D-arabino-heptulosonate 7-phosphate synthetase | D-Erythrose 4-phosphate + H2O + Phosphoenolpyruvate → 2-Dehydro-3-deoxy-D-arabino-heptonate 7-phosphate + Phosphate | cytosol | 2.5.1.54 | - | -
3-dehydroquinate dehydratase, irreversible | 3-Dehydroquinate → 3-Dehydroshikimate + H2O | cytosol | 4.2.1.10 | - | -

Subsystem: Tyrosine, Tryptophan, and Phenylalanine Metabolism